Transport, Inner Membrane in an organism or community that the file does not name
Subsystem of iVcor (maureencarey/paradigm), a genome-scale metabolic model of an organism or community that the file does not name. It holds 47 reactions.
The model file names no subsystems; reactions are grouped by the subsystem or pathway that their identifiers have in BiGG, VMH, KEGG or MetaCyc, so a group may be only a fragment of its pathway.

- ATP [cytoplasm] + H2O [cytoplasm] + Phosphatidylethanolamine (ditetradecanoyl, n-C14:0) [cytoplasm] => ADP [cytoplasm] + H+ [cytoplasm] + Phosphatidylethanolamine (ditetradecanoyl, n-C14:0) [extracellular] + Phosphate [cytoplasm]. Phosphatidylethanolamine transport via ABC system (n-C14:0, periplasm), no gene assigned.
- ATP [cytoplasm] + H2O [cytoplasm] + Phosphatidylethanolamine (dihexadecanoyl, n-C16:0) [cytoplasm] => ADP [cytoplasm] + H+ [cytoplasm] + Phosphatidylethanolamine (dihexadecanoyl, n-C16:0) [extracellular] + Phosphate [cytoplasm]. Phosphatidylethanolamine transport via ABC system (n-C16:0, periplasm), no gene assigned.
- ATP [cytoplasm] + Chromate [extracellular] + H2O [cytoplasm] => ADP [cytoplasm] + Chromate [cytoplasm] + H+ [cytoplasm] + Phosphate [cytoplasm]. Chromate transport via ABC system (periplasm), no gene assigned.
- ATP [cytoplasm] + H2O [cytoplasm] + Phosphatidylglycerol (dihexadecanoyl, n-C16:0) [cytoplasm] => ADP [cytoplasm] + H+ [cytoplasm] + Phosphatidylglycerol (dihexadecanoyl, n-C16:0) [extracellular] + Phosphate [cytoplasm]. Phosphatidylglycerol transport via ABC system (n-C16:0, periplasm), no gene assigned.
- ATP [cytoplasm] + H2O [cytoplasm] + Phosphatidylethanolamine (dihexadec-9enoyl, n-C16:1) [cytoplasm] => ADP [cytoplasm] + H+ [cytoplasm] + Phosphatidylethanolamine (dihexadec-9enoyl, n-C16:1) [extracellular] + Phosphate [cytoplasm]. Phosphatidylethanolamine transport via ABC system (n-C16:1, periplasm), no gene assigned.
- ATP [cytoplasm] + H2O [cytoplasm] + Phosphatidylglycerophosphate (didodecanoyl, n-C12:0) [cytoplasm] => ADP [cytoplasm] + H+ [cytoplasm] + Phosphatidylglycerophosphate (didodecanoyl, n-C12:0) [extracellular] + Phosphate [cytoplasm]. Phosphatidylglycerophosphate transport via ABC system (n-C12:0, periplasm), no gene assigned.
- ATP [cytoplasm] + H2O [cytoplasm] + Phosphatidylglycerol (didodecanoyl, n-C12:0) [cytoplasm] => ADP [cytoplasm] + H+ [cytoplasm] + Phosphatidylglycerol (didodecanoyl, n-C12:0) [extracellular] + Phosphate [cytoplasm]. Phosphatidylglycerol transport via ABC system (n-C12:0, periplasm), no gene assigned.
- ATP [cytoplasm] + H2O [cytoplasm] + Phosphatidylglycerophosphate (ditetradec-7-enoyl, n-C14:1) [cytoplasm] => ADP [cytoplasm] + H+ [cytoplasm] + Phosphatidylglycerophosphate (ditetradec-7-enoyl, n-C14:1) [extracellular] + Phosphate [cytoplasm]. Phosphatidylglycerophosphate transport via ABC system (n-C14:1, periplasm), no gene assigned.
- ATP [cytoplasm] + H2O [cytoplasm] + Phosphatidylglycerol (ditetradecanoyl, n-C14:0) [cytoplasm] => ADP [cytoplasm] + H+ [cytoplasm] + Phosphatidylglycerol (ditetradecanoyl, n-C14:0) [extracellular] + Phosphate [cytoplasm]. Phosphatidylglycerol transport via ABC system (n-C14:0, periplasm), no gene assigned.
- ATP [cytoplasm] + H2O [cytoplasm] + Phosphatidylglycerol (dioctadec-11-enoyl, n-C18:1) [cytoplasm] => ADP [cytoplasm] + H+ [cytoplasm] + Phosphatidylglycerol (dioctadec-11-enoyl, n-C18:1) [extracellular] + Phosphate [cytoplasm]. Phosphatidylglycerol transport via ABC system (n-C18:1, periplasm), no gene assigned.
- Iron (Fe3+) [extracellular] + GTP [cytoplasm] + H2O [cytoplasm] => Iron (Fe3+) [cytoplasm] + GDP [cytoplasm] + H+ [cytoplasm] + Phosphate [cytoplasm]. Iron (III) transport via ABC system (GTP) (periplasm), no gene assigned.
- ATP [cytoplasm] + H2O [cytoplasm] + Sulfoacetate [extracellular] => ADP [cytoplasm] + H+ [cytoplasm] + Phosphate [cytoplasm] + Sulfoacetate [cytoplasm]. Sulfoacetate transport via ABC system (periplasm), no gene assigned.
- ATP [cytoplasm] + H2O [cytoplasm] + Phosphatidylglycerophosphate (dihexadec-9-enoyl, n-C16:1) [cytoplasm] => ADP [cytoplasm] + H+ [cytoplasm] + Phosphatidylglycerophosphate (dihexadec-9-enoyl, n-C16:1) [extracellular] + Phosphate [cytoplasm]. Phosphatidylglycerophosphate transport via ABC system (n-C16:1, periplasm), no gene assigned.
- ATP [cytoplasm] + H2O [cytoplasm] + Phosphatidylglycerophosphate (dioctadecanoyl, n-C18:0) [cytoplasm] => ADP [cytoplasm] + H+ [cytoplasm] + Phosphatidylglycerophosphate (dioctadecanoyl, n-C18:0) [extracellular] + Phosphate [cytoplasm]. Phosphatidylglycerophosphate transport via ABC system (n-C18:0, periplasm), no gene assigned.
- ATP [cytoplasm] + H2O [cytoplasm] + 1,2-didodecanoyl-sn-glycerol 3-phosphate [cytoplasm] => ADP [cytoplasm] + H+ [cytoplasm] + 1,2-didodecanoyl-sn-glycerol 3-phosphate [extracellular] + Phosphate [cytoplasm]. Phosphatidate transport via ABC system (n-C12:0, periplasm), no gene assigned.
- ATP [cytoplasm] + Butanesulfonate [extracellular] + H2O [cytoplasm] => ADP [cytoplasm] + Butanesulfonate [cytoplasm] + H+ [cytoplasm] + Phosphate [cytoplasm]. Butanesulfonate transport via ABC system (periplasm), no gene assigned.
- ATP [cytoplasm] + H2O [cytoplasm] + 1,2-dioctadecanoyl-sn-glycerol 3-phosphate [cytoplasm] => ADP [cytoplasm] + H+ [cytoplasm] + 1,2-dioctadecanoyl-sn-glycerol 3-phosphate [extracellular] + Phosphate [cytoplasm]. Phosphatidate transport via ABC system (n-C18:0, periplasm), no gene assigned.
- ATP [cytoplasm] + H2O [cytoplasm] + 1,2-dioctadec-11-enoyl-sn-glycerol 3-phosphate [cytoplasm] => ADP [cytoplasm] + H+ [cytoplasm] + 1,2-dioctadec-11-enoyl-sn-glycerol 3-phosphate [extracellular] + Phosphate [cytoplasm]. Phosphatidate transport via ABC system (n-C18:1, periplasm), no gene assigned.
- ATP [cytoplasm] + H2O [cytoplasm] + Phosphatidylserine (dioctadec-11-enoyl, n-C18:1) [cytoplasm] => ADP [cytoplasm] + H+ [cytoplasm] + Phosphate [cytoplasm] + Phosphatidylserine (dioctadec-11-enoyl, n-C18:1) [extracellular]. Phosphatidylserine transport via ABC system (n-C18:1, periplasm), no gene assigned.
- ATP [cytoplasm] + H2O [cytoplasm] + Phosphatidylethanolamine (didodecanoyl, n-C12:0) [cytoplasm] => ADP [cytoplasm] + H+ [cytoplasm] + Phosphatidylethanolamine (didodecanoyl, n-C12:0) [extracellular] + Phosphate [cytoplasm]. Phosphatidylethanolamine transport via ABC system (n-C12:0, periplasm), no gene assigned.
- ATP [cytoplasm] + H2O [cytoplasm] + Phosphatidylethanolamine (dioctadecanoyl, n-C18:0) [cytoplasm] => ADP [cytoplasm] + H+ [cytoplasm] + Phosphatidylethanolamine (dioctadecanoyl, n-C18:0) [extracellular] + Phosphate [cytoplasm]. Phosphatidylethanolamine transport via ABC system (n-C18:0, periplasm), no gene assigned.
- ATP [cytoplasm] + H2O [cytoplasm] + Phosphatidylethanolamine (dioctadec-11-enoyl, n-C18:1) [cytoplasm] => ADP [cytoplasm] + H+ [cytoplasm] + Phosphatidylethanolamine (dioctadec-11-enoyl, n-C18:1) [extracellular] + Phosphate [cytoplasm]. Phosphatidylethanolamine transport via ABC system (n-C18:1, periplasm), no gene assigned.
- ATP [cytoplasm] + H2O [cytoplasm] + Phosphatidylglycerol (ditetradec-7-enoyl, n-C14:1) [cytoplasm] => ADP [cytoplasm] + H+ [cytoplasm] + Phosphatidylglycerol (ditetradec-7-enoyl, n-C14:1) [extracellular] + Phosphate [cytoplasm]. Phosphatidylglycerol transport via ABC system (n-C14:1, periplasm), no gene assigned.
- ATP [cytoplasm] + H2O [cytoplasm] + Phosphatidylglycerol (dioctadecanoyl, n-C18:0) [cytoplasm] => ADP [cytoplasm] + H+ [cytoplasm] + Phosphatidylglycerol (dioctadecanoyl, n-C18:0) [extracellular] + Phosphate [cytoplasm]. Phosphatidylglycerol transport via ABC system (n-C18:0, periplasm), no gene assigned.
- ATP [cytoplasm] + H2O [cytoplasm] + Phosphatidylglycerophosphate (ditetradecanoyl, n-C14:0) [cytoplasm] => ADP [cytoplasm] + H+ [cytoplasm] + Phosphatidylglycerophosphate (ditetradecanoyl, n-C14:0) [extracellular] + Phosphate [cytoplasm]. Phosphatidylglycerophosphate transport via ABC system (n-C14:0, periplasm), no gene assigned.
- ATP [cytoplasm] + H2O [cytoplasm] + Phosphatidylserine (ditetradecanoyl, n-C14:0) [cytoplasm] => ADP [cytoplasm] + H+ [cytoplasm] + Phosphate [cytoplasm] + Phosphatidylserine (ditetradecanoyl, n-C14:0) [extracellular]. Phosphatidylserine transport via ABC system (n-C14:0, periplasm), no gene assigned.
- ATP [cytoplasm] + H2O [cytoplasm] + 1,2-dihexadec-9-enoyl-sn-glycerol 3-phosphate [cytoplasm] => ADP [cytoplasm] + H+ [cytoplasm] + 1,2-dihexadec-9-enoyl-sn-glycerol 3-phosphate [extracellular] + Phosphate [cytoplasm]. Phosphatidate transport via ABC system (n-C16:1, periplasm), no gene assigned.
- ATP [cytoplasm] + H2O [cytoplasm] + Phosphatidylserine (dioctadecanoyl, n-C18:0) [cytoplasm] => ADP [cytoplasm] + H+ [cytoplasm] + Phosphate [cytoplasm] + Phosphatidylserine (dioctadecanoyl, n-C18:0) [extracellular]. Phosphatidylserine transport via ABC system (n-C18:0, periplasm), no gene assigned.
- ATP [cytoplasm] + H2O [cytoplasm] + Sulfite [extracellular] => ADP [cytoplasm] + H+ [cytoplasm] + Phosphate [cytoplasm] + Sulfite [cytoplasm]. Sulfite transport via ABC system (periplasm), no gene assigned.
- ATP [cytoplasm] + H2O [cytoplasm] + Phosphatidylethanolamine (ditetradec-7-enoyl, n-C14:1) [cytoplasm] => ADP [cytoplasm] + H+ [cytoplasm] + Phosphatidylethanolamine (ditetradec-7-enoyl, n-C14:1) [extracellular] + Phosphate [cytoplasm]. Phosphatidylethanolamine transport via ABC system (n-C14:1, periplasm), no gene assigned.
- ATP [cytoplasm] + H2O [cytoplasm] + Phosphatidylglycerol (dihexadec-9-enoyl, n-C16:1) [cytoplasm] => ADP [cytoplasm] + H+ [cytoplasm] + Phosphatidylglycerol (dihexadec-9-enoyl, n-C16:1) [extracellular] + Phosphate [cytoplasm]. Phosphatidylglycerol transport via ABC system (n-C16:1, periplasm), no gene assigned.
- ATP [cytoplasm] + H2O [cytoplasm] + Phosphatidylglycerophosphate (dihexadecanoyl, n-C16:0) [cytoplasm] => ADP [cytoplasm] + H+ [cytoplasm] + Phosphatidylglycerophosphate (dihexadecanoyl, n-C16:0) [extracellular] + Phosphate [cytoplasm]. Phosphatidylglycerophosphate transport via ABC system (n-C16:0, periplasm), no gene assigned.
- ATP [cytoplasm] + H2O [cytoplasm] + Phosphatidylglycerophosphate (dioctadec-11-enoyl, n-C18:1) [cytoplasm] => ADP [cytoplasm] + H+ [cytoplasm] + Phosphatidylglycerophosphate (dioctadec-11-enoyl, n-C18:1) [extracellular] + Phosphate [cytoplasm]. Phosphatidylglycerophosphate transport via ABC system (n-C18:1, periplasm), no gene assigned.
- ATP [cytoplasm] + Ethanesulfonate [extracellular] + H2O [cytoplasm] => ADP [cytoplasm] + Ethanesulfonate [cytoplasm] + H+ [cytoplasm] + Phosphate [cytoplasm]. Ethanesulfonate transport via ABC system (periplasm), no gene assigned.
- ATP [cytoplasm] + H2O [cytoplasm] + Isethionic acid [extracellular] => ADP [cytoplasm] + H+ [cytoplasm] + Isethionic acid [cytoplasm] + Phosphate [cytoplasm]. Isethionate transport via ABC system (periplasm), no gene assigned.
- ATP [cytoplasm] + H2O [cytoplasm] + 1,2-ditetradecanoyl-sn-glycerol 3-phosphate [cytoplasm] => ADP [cytoplasm] + H+ [cytoplasm] + 1,2-ditetradecanoyl-sn-glycerol 3-phosphate [extracellular] + Phosphate [cytoplasm]. Phosphatidate transport via ABC system (n-C14:0, periplasm), no gene assigned.
- ATP [cytoplasm] + H2O [cytoplasm] + 1,2-dihexadecanoyl-sn-glycerol 3-phosphate [cytoplasm] => ADP [cytoplasm] + H+ [cytoplasm] + 1,2-dihexadecanoyl-sn-glycerol 3-phosphate [extracellular] + Phosphate [cytoplasm]. Phosphatidate transport via ABC system (n-C16:0, periplasm), no gene assigned.
- ATP [cytoplasm] + H2O [cytoplasm] + Phosphatidylserine (ditetradec-7-enoyl, n-C14:1) [cytoplasm] => ADP [cytoplasm] + H+ [cytoplasm] + Phosphate [cytoplasm] + Phosphatidylserine (ditetradec-7-enoyl, n-C14:1) [extracellular]. Phosphatidylserine transport via ABC system (n-C14:1, periplasm), no gene assigned.
- ATP [cytoplasm] + H2O [cytoplasm] + Phosphatidylserine (dihexadec-9-enoyl, n-C16:1) [cytoplasm] => ADP [cytoplasm] + H+ [cytoplasm] + Phosphate [cytoplasm] + Phosphatidylserine (dihexadec-9-enoyl, n-C16:1) [extracellular]. Phosphatidylserine transport via ABC system (n-C16:1, periplasm), no gene assigned.
- ATP [cytoplasm] + H2O [cytoplasm] + KDO(2)-lipid IV(A) [cytoplasm] => ADP [cytoplasm] + H+ [cytoplasm] + KDO(2)-lipid IV(A) [extracellular] + Phosphate [cytoplasm]. KDO(2)-lipid IV A transport via ABC system (periplasm), no gene assigned.
- ATP [cytoplasm] + H2O [cytoplasm] + Salmochelin-S4 [cytoplasm] => ADP [cytoplasm] + H+ [cytoplasm] + Phosphate [cytoplasm] + Salmochelin-S4 [extracellular]. Salmochelin S4 transport via ABC system periplasm, no gene assigned.
- ATP [cytoplasm] + Coprogen [extracellular] + H2O [cytoplasm] => ADP [cytoplasm] + Coprogen [cytoplasm] + H+ [cytoplasm] + Phosphate [cytoplasm]. Coprogen transport via ABC system (periplasm), no gene assigned.
- Aerobactin [extracellular] + ATP [cytoplasm] + H2O [cytoplasm] => ADP [cytoplasm] + Aerobactin [cytoplasm] + H+ [cytoplasm] + Phosphate [cytoplasm]. Aerobactin transport via ABC system (periplasm), no gene assigned.
- ATP [cytoplasm] + H2O [cytoplasm] + 1,2-ditetradec-7-enoyl-sn-glycerol 3-phosphate [cytoplasm] => ADP [cytoplasm] + H+ [cytoplasm] + 1,2-ditetradec-7-enoyl-sn-glycerol 3-phosphate [extracellular] + Phosphate [cytoplasm]. Phosphatidate transport via ABC system (n-C14:1, periplasm), no gene assigned.
- ATP [cytoplasm] + H2O [cytoplasm] + Phosphatidylserine (didodecanoyl, n-C12:0) [cytoplasm] => ADP [cytoplasm] + H+ [cytoplasm] + Phosphate [cytoplasm] + Phosphatidylserine (didodecanoyl, n-C12:0) [extracellular]. Phosphatidylserine transport via ABC system (n-C12:0, periplasm), no gene assigned.
- ATP [cytoplasm] + H2O [cytoplasm] + Phosphatidylserine (dihexadecanoyl, n-C16:0) [cytoplasm] => ADP [cytoplasm] + H+ [cytoplasm] + Phosphate [cytoplasm] + Phosphatidylserine (dihexadecanoyl, n-C16:0) [extracellular]. Phosphatidylserine transport via ABC system (n-C16:0, periplasm), no gene assigned.
- ATP [cytoplasm] + Enterochelin [cytoplasm] + H2O [cytoplasm] => ADP [cytoplasm] + Enterochelin [extracellular] + H+ [cytoplasm] + Phosphate [cytoplasm]. Enterochelin transport2 via ABC system periplasm, no gene assigned.